One subsystem of AGORA2 Acinetobacter baumannii W7282, a genome-scale metabolic model of Acinetobacter baumannii W7282, version 2.01: 18 reactions and 28 genes.

reaction | equation | compartment | EC | gene rule | PMID
aldehyde dehydrogenase (aminoacetaldehyde, nad[c]) | Aminoacetaldehyde + Water + Nicotinamide adenine dinucleotide <-> Glycine + 2 proton + Nicotinamide adenine dinucleotide - reduced | cytosol | 1.2.1.3 | W7282_RS0103130 or W7282_RS0108875 or W7282_RS0109590 or W7282_RS0108540 or W7282_RS0107825 or W7282_RS0117680 or W7282_RS0109830 or W7282_RS0111475 | -
acetate kinase | Acetate + ATP <-> Acetyl phosphate + ADP | cytosol | 2.7.2.1 | W7282_RS0103955 | -
phosphotransacetylase | Acetyl-CoA + hydrogenphosphate <-> Acetyl phosphate + Coenzyme A | cytosol | 2.3.1.8 | W7282_RS0103950 | -
2-Oxogluterate synthase | Carbon dioxide + Nicotinamide adenine dinucleotide - reduced + Succinyl-CoA -> 2-Oxoglutarate + Coenzyme A + Nicotinamide adenine dinucleotide | cytosol | 1.2.4.2, 1.8.1.4, 2.3.1.61 | W7282_RS0110785 or W7282_RS0110775 or W7282_RS0110780 | -
alcohol dehydrogenase (glycerol) | D-Glyceraldehyde + proton + Nicotinamide adenine dinucleotide - reduced <-> Glycerol + Nicotinamide adenine dinucleotide | cytosol | 1.1.1.1 | W7282_RS0111895 or W7282_RS0112250 or W7282_RS0107810 or W7282_RS0110865 or W7282_RS0109535 or W7282_RS0102045 | -
L-Lactate dehydrogenase, irreversible | 2 Ferricytochrome c + L-lactate -> 2 Ferrocytochrome C + 2 proton + Pyruvate | cytosol | - | W7282_RS0104935 | -
D-Lactate Dehydrogenase | D-lactate + Nicotinamide adenine dinucleotide <-> proton + Nicotinamide adenine dinucleotide - reduced + Pyruvate | cytosol | 1.1.1.28 | W7282_RS0104940 | -
pyruvate decarboxylase | proton + Pyruvate -> Acetaldehyde + Carbon dioxide | cytosol | 4.1.1.1 | W7282_RS0109820 | -
acetaldehyde dehydrogenase (acetylating) | Acetaldehyde + Coenzyme A + Nicotinamide adenine dinucleotide <-> Acetyl-CoA + proton + Nicotinamide adenine dinucleotide - reduced | cytosol | 1.2.1.10 | - | -
Acetyl-CoA:carbon-dioxide ligase (ADP-forming) | Acetyl-CoA + Carboxybiotin-carboxyl-carrier protein -> Holocarboxylase (biotin covalent bound to Lys residue of apoC) + Malonyl-CoA | cytosol | 6.4.1.2 | W7282_RS0104550 and W7282_RS0107160 | -
L-Lactate dehydrogenase (ubiquinone) | L-lactate + Ubiquinone-8 -> Pyruvate + Ubiquinol-8 | cytosol | 1.1.2.3 | W7282_RS0104935 | -
L-Lactate dehydrogenase (menaquinone) | L-lactate + Menaquinone 8 -> Menaquinol 8 + Pyruvate | cytosol | 1.1.2.3 | W7282_RS0104935 | -
Malic Enzyme (NADP) | L-malate + Nicotinamide adenine dinucleotide phosphate -> Carbon dioxide + Nicotinamide adenine dinucleotide phosphate - reduced + Pyruvate | cytosol | 1.1.1.40 | W7282_RS0111715 | -
phosphoenolpyruvate carboxylase, reversible | proton + Oxaloacetate + hydrogenphosphate <-> Carbon dioxide + Water + Phosphoenolpyruvate | cytosol | 4.1.1.31 | W7282_RS0102115 | -
D-Lactate dehydrogenase irreversible | 2 Ferricytochrome c + D-lactate -> 2 Ferrocytochrome C + 2 proton + Pyruvate | cytosol | 1.1.2.4, 1.1.2.5 | W7282_RS0104940 | -
Hydroxyacylglutathione Hydrolase | Water + (R)-S-lactoylglutathionate(1-) -> Reduced glutathione + proton + D-lactate | cytosol | 3.1.2.6 | W7282_RS0114760 | -
Lactoylglutathione Lyase | Reduced glutathione + methylglyoxal -> (R)-S-lactoylglutathionate(1-) | cytosol | 4.4.1.5 | W7282_RS0109710 | -
D-lactate dehydrogenase | D-lactate + Ubiquinone-8 -> Pyruvate + Ubiquinol-8 | cytosol | 1.1.2.4 | W7282_RS0104940 | -

Subsystem: Pyruvate metabolism